# Cardiolipin Biosynthesis CL(i-13:0/i-13:0/a-21:0/i-18:0) (SMP0057290, PW058211)

Organism: Homo sapiens
Category: Disease

## Summary
Cardiolipin (CL) is an important component of the inner mitochondrial membrane where it constitutes about 20% of the total lipid composition. It is essential for the optimal function of numerous enzymes that are involved in mitochondrial energy metabolism. (Wikipedia) Cardiolipin biosynthesis occurs mainly in the mitochondria, but there also exists an alternative synthesis route for CDP-diacylglycerol that takes place in the endoplasmic reticulum. This second route may supplement this pathway. All membrane-localized enzymes are coloured dark green in the image. First, dihydroxyacetone phosphate (or glycerone phosphate) from glycolysis is used by the cytosolic enzyme glycerol-3-phosphate dehydrogenase [NAD(+)] to synthesize sn-glycerol 3-phosphate. Second, the mitochondrial outer membrane enzyme glycerol-3-phosphate acyltransferase esterifies an acyl-group to the sn-1 position of sn-glycerol 3-phosphate to form 1-acyl-sn-glycerol 3-phosphate (lysophosphatidic acid or LPA). Third, the enzyme 1-acyl-sn-glycerol-3-phosphate acyltransferase converts LPA into phosphatidic acid (PA or 1,2-diacyl-sn-glycerol 3-phosphate) by esterifying an acyl-group to the sn-2 position of the glycerol backbone. PA is then transferred to the inner mitochondrial membrane to continue cardiolipin synthesis. Fourth, magnesium-dependent phosphatidate cytidylyltransferase catalyzes the conversion of PA into CDP-diacylglycerol. Fifth, CDP-diacylglycerol--glycerol-3-phosphate 3-phosphatidyltransferase synthesizes phosphatidylglycerophosphate (PGP). Sixth, phosphatidylglycerophosphatase and protein-tyrosine phosphatase dephosphorylates PGP to form phosphatidylglycerol (PG). Last, cardiolipin synthase catalyzes the synthesis of cardiolipin by transferring a phosphatidyl group from a second CDP-diacylglycerol to PG. It requires a divalent metal cation cofactor. Newly synthesized cardiolipins undergo remodeling, a process carried out by the enzyme tafazzin. A mutated tafazzin gene disrupts this post-synthetic remodeling and causes Barth syndrome (BTHS), an X-linked human disease (PMID: 16973164). BTHS patients seem to lack acyl specificity and consequently, many potential cardiolipin species can exist (PMID: 16226238).

## Proteins
Phosphatidate cytidylyltransferase 2 (CDS2, O95674); Cardiolipin synthase (CRLS1, Q9UJA2); CDP-diacylglycerol--glycerol-3-phosphate 3-phosphatidyltransferase, mitochondrial (PGS1, Q32NB8); Glycerol-3-phosphate acyltransferase 1, mitochondrial (GPAM, Q9HCL2); Glycerol-3-phosphate dehydrogenase [NAD(+)], cytoplasmic (GPD1, P21695); Phosphatidylglycerophosphatase and protein-tyrosine phosphatase 1 (PTPMT1, Q8WUK0); 1-acyl-sn-glycerol-3-phosphate acyltransferase epsilon (AGPAT5, Q9NUQ2)

## Metabolites
CDP-DG(a-21:0/i-18:0); CDP-DG(i-13:0/i-13:0); CL(i-13:0/i-13:0/a-21:0/i-18:0); Coenzyme A; Cytidine monophosphate; Cytidine triphosphate; Dihydroxyacetone phosphate; Glycerol 3-phosphate; Hydrogen Ion; Isotridecanoyl-CoA; LPA(i-13:0/0:0); NAD; NADH; PA(i-13:0/i-13:0); PG(i-13:0/i-13:0); PGP(i-13:0/i-13:0); Phosphate; Pyrophosphate; Water

## Reactions and transport
1. NADH + Dihydroxyacetone phosphate + Hydrogen Ion => NAD + Glycerol 3-phosphate; enzyme: Glycerol-3-phosphate dehydrogenase [NAD(+)], cytoplasmic (GPD1)
2. Isotridecanoyl-CoA + Glycerol 3-phosphate => Coenzyme A + LPA(i-13:0/0:0); enzyme: Glycerol-3-phosphate acyltransferase 1, mitochondrial (GPAM)
3. LPA(i-13:0/0:0) + Isotridecanoyl-CoA => Coenzyme A + PA(i-13:0/i-13:0); enzyme: 1-acyl-sn-glycerol-3-phosphate acyltransferase epsilon (AGPAT5)
4. Cytidine triphosphate + PA(i-13:0/i-13:0) => CDP-DG(i-13:0/i-13:0) + Pyrophosphate; enzyme: Phosphatidate cytidylyltransferase 2 (CDS2); EC 2.7.7.41
5. CDP-DG(i-13:0/i-13:0) + Glycerol 3-phosphate => Cytidine monophosphate + PGP(i-13:0/i-13:0); enzyme: CDP-diacylglycerol--glycerol-3-phosphate 3-phosphatidyltransferase, mitochondrial (PGS1); EC 2.7.8.5
6. Water + PGP(i-13:0/i-13:0) => Phosphate + PG(i-13:0/i-13:0); enzyme: Phosphatidylglycerophosphatase and protein-tyrosine phosphatase 1 (PTPMT1)
7. CDP-DG(a-21:0/i-18:0) + PG(i-13:0/i-13:0) => Cytidine monophosphate + CL(i-13:0/i-13:0/a-21:0/i-18:0); enzyme: Cardiolipin synthase (CRLS1)

## Linked pathways
Glycolysis via Dihydroxyacetone phosphate

## References
PMID 16678169, PMID 21173190, PMID 22409430, PMID 18238778, PMID 16460752, PMID 24549054, PMID 7772607, PMID 14702039, PMID 17974005